HepG2_ecModel (SysBioChalmers/EnzymeConstrained_humanModels): Transport (part 4 of 67)
Organism: an organism or community that the file does not name
14305 reactions and 619 genes.
The model file names no subsystems; reactions are grouped by the subsystem or pathway that their identifiers have in BiGG, VMH, KEGG or MetaCyc, so a group may be only a fragment of its pathway.

636. (No1) (HMR_4490No1)
   4.45871e-06 prot_Q2TB90 [extracellular] + pmet_HMR_4490 [cytosol] → ADP [cytosol] + mannose-6-phosphate [cytosol]

637. (No2) (HMR_4490No2)
   4.45871e-06 prot_P52789 [extracellular] + pmet_HMR_4490 [cytosol] → ADP [cytosol] + mannose-6-phosphate [cytosol]

638. (No1) (HMR_4706No1)
   pmet_HMR_4706 [cytosol] + 0.00277778 prot_Q9NQ88 [extracellular] → fructose-6-phosphate [cytosol] + Pi [cytosol]

639. (No2) (HMR_4706No2)
   pmet_HMR_4706 [cytosol] + 0.000621427 prot_Q92988 [extracellular] → fructose-6-phosphate [cytosol] + Pi [cytosol]

640. (No3) (HMR_4706No3)
   0.000621427 prot_Q16877 [extracellular] + pmet_HMR_4706 [cytosol] → fructose-6-phosphate [cytosol] + Pi [cytosol]

641. (No4) (HMR_4706No4)
   0.000621427 prot_O60825 [extracellular] + pmet_HMR_4706 [cytosol] → fructose-6-phosphate [cytosol] + Pi [cytosol]

642. (No5) (HMR_4706No5)
   0.000621427 prot_P16118 [extracellular] + pmet_HMR_4706 [cytosol] → fructose-6-phosphate [cytosol] + Pi [cytosol]

643. (No6) (HMR_4706No6)
   0.000621427 prot_Q16875 [extracellular] + pmet_HMR_4706 [cytosol] → fructose-6-phosphate [cytosol] + Pi [cytosol]

644. (No1) (HMR_4591No1)
   pmet_HMR_4591 [cytosol] + 8.76271e-05 prot_Q9BY49 [extracellular] → H+ [cytosol] + L-xylulose [cytosol] + NADH [cytosol]

645. (No1) (HMR_4590No1)
   H+ [cytosol] + L-xylulose [cytosol] + NADPH [cytosol] + 0.000185185 prot_Q7Z4W1 [extracellular] → NADP+ [cytosol] + xylitol [cytosol]
   Genes: DCXR

646. (No2) (HMR_4591No2)
   pmet_HMR_4591 [cytosol] + 7.80056e-07 prot_Q9BV79 [extracellular] → H+ [cytosol] + L-xylulose [cytosol] + NADH [cytosol]

647. (No1) (HMR_4592No1)
   0.000163399 prot_P15121 [extracellular] + pmet_HMR_4592 [cytosol] → NADP+ [cytosol] + xylitol [cytosol]

648. (No2) (HMR_4592No2)
   1.55183e-06 prot_O60218 [extracellular] + pmet_HMR_4592 [cytosol] → NADP+ [cytosol] + xylitol [cytosol]

649. (No1) (HMR_8341No1)
   pmet_HMR_8341 [cytosol] + 1.55183e-06 prot_O43488 [extracellular] → L-arabitol [cytosol] + NADP+ [cytosol]

650. (No2) (HMR_8341No2)
   1.9425e-06 prot_P15121 [extracellular] + pmet_HMR_8341 [cytosol] → L-arabitol [cytosol] + NADP+ [cytosol]

651. (No3) (HMR_8341No3)
   4.2735e-05 prot_P14550 [extracellular] + pmet_HMR_8341 [cytosol] → L-arabitol [cytosol] + NADP+ [cytosol]

652. (No1) (HMR_8726No1)
   ATP [cytosol] + D-ribulose [cytosol] + 2.83447e-05 prot_Q9H477 [extracellular] → ADP [cytosol] + ribulose-5-phosphate [cytosol]
   Genes: RBKS

653. (No1) (HMR_1568No1)
   6.13196e-06 prot_P43353 [extracellular] + pmet_HMR_1568 [cytosol] → acetate [cytosol] + H+ [cytosol] + NADH [cytosol]

654. (No2) (HMR_1568No2)
   6.13196e-06 prot_P30838 [extracellular] + pmet_HMR_1568 [cytosol] → acetate [cytosol] + H+ [cytosol] + NADH [cytosol]

655. (No1) (HMR_3853No1)
   pmet_HMR_3853 [cytosol] + 2.45821e-07 prot_Q04760 [extracellular] → (R)-S-lactoylglutathione [cytosol]

656. (No2) (HMR_3853No2)
   pmet_HMR_3853 [cytosol] + 2.45821e-07 prot_Q9HC38 [extracellular] → (R)-S-lactoylglutathione [cytosol]

657. (No1) (HMR_3854No1)
   0.000645995 prot_P15121 [extracellular] + pmet_HMR_3854 [cytosol] → lactaldehyde [cytosol] + NAD+ [cytosol]

658. (No2) (HMR_3854No2)
   5.44662e-07 prot_O60218 [extracellular] + pmet_HMR_3854 [cytosol] → lactaldehyde [cytosol] + NAD+ [cytosol]

659. (No1) (HMR_3855No1)
   1.9425e-06 prot_P15121 [extracellular] + pmet_HMR_3855 [cytosol] → NADP+ [cytosol] + propane-1,2-diol [cytosol]

660. (No2) (HMR_3855No2)
   1.55183e-06 prot_O60218 [extracellular] + pmet_HMR_3855 [cytosol] → NADP+ [cytosol] + propane-1,2-diol [cytosol]

661. (No1) (HMR_3857No1)
   pmet_HMR_3857 [cytosol] + 1.59642e-07 prot_Q16775 [extracellular] → D-lactate [cytosol] + GSH [cytosol]

662. (No2) (HMR_3857No2)
   pmet_HMR_3857 [cytosol] + 1.59642e-07 prot_Q6PII5 [extracellular] → D-lactate [cytosol] + GSH [cytosol]

663. (No1) (HMR_4193No1)
   2.35007e-07 prot_P14618 [extracellular] + pmet_HMR_4193 [cytosol] → CTP [cytosol] + pyruvate [cytosol]

664. (No2) (HMR_4193No2)
   2.35007e-07 prot_P30613 [extracellular] + pmet_HMR_4193 [cytosol] → CTP [cytosol] + pyruvate [cytosol]

665. (No1) (HMR_8497No1)
   1.55183e-06 prot_O43488 [extracellular] + pmet_HMR_8497 [cytosol] → hydroxyacetone [cytosol] + NADP+ [cytosol]

666. (No2) (HMR_8497No2)
   0.000645995 prot_P15121 [extracellular] + pmet_HMR_8497 [cytosol] → hydroxyacetone [cytosol] + NADP+ [cytosol]

667. (No3) (HMR_8497No3)
   4.2735e-05 prot_P14550 [extracellular] + pmet_HMR_8497 [cytosol] → hydroxyacetone [cytosol] + NADP+ [cytosol]

668. (No1) (HMR_8500No1)
   1.55183e-06 prot_O43488 [extracellular] + pmet_HMR_8500 [cytosol] → NADP+ [cytosol] + propane-1,2-diol [cytosol]

669. (No2) (HMR_8500No2)
   1.9425e-06 prot_P15121 [extracellular] + pmet_HMR_8500 [cytosol] → NADP+ [cytosol] + propane-1,2-diol [cytosol]

670. (No3) (HMR_8500No3)
   4.2735e-05 prot_P14550 [extracellular] + pmet_HMR_8500 [cytosol] → NADP+ [cytosol] + propane-1,2-diol [cytosol]

671. (No1) (HMR_8502No1)
   0.00649773 prot_Q8IWW8 [extracellular] + pmet_HMR_8502 [cytosol] → D-lactaldehyde [cytosol] + GSH [cytosol] + NAD+ [cytosol]

672. (No2) (HMR_8502No2)
   3.12813e-05 prot_P28332 [extracellular] + pmet_HMR_8502 [cytosol] → D-lactaldehyde [cytosol] + GSH [cytosol] + NAD+ [cytosol]

673. (No3) (HMR_8502No3)
   5.44662e-07 prot_P11766 [extracellular] + pmet_HMR_8502 [cytosol] → D-lactaldehyde [cytosol] + GSH [cytosol] + NAD+ [cytosol]

674. (No4) (HMR_8502No4)
   3.12813e-05 prot_P08319 [extracellular] + pmet_HMR_8502 [cytosol] → D-lactaldehyde [cytosol] + GSH [cytosol] + NAD+ [cytosol]

675. (No1) (HMR_8503No1)
   6.13196e-06 prot_P43353 [extracellular] + pmet_HMR_8503 [cytosol] → H+ [cytosol] + L-lactate [cytosol] + NADH [cytosol]

676. (No2) (HMR_8503No2)
   7.93651e-05 prot_P51648 [extracellular] + pmet_HMR_8503 [cytosol] → H+ [cytosol] + L-lactate [cytosol] + NADH [cytosol]

677. (No3) (HMR_8503No3)
   6.13196e-06 prot_P30838 [extracellular] + pmet_HMR_8503 [cytosol] → H+ [cytosol] + L-lactate [cytosol] + NADH [cytosol]

678. (No4) (HMR_8503No4)
   7.93651e-05 prot_P49189 [extracellular] + pmet_HMR_8503 [cytosol] → H+ [cytosol] + L-lactate [cytosol] + NADH [cytosol]

679. (No5) (HMR_8503No5)
   7.93651e-05 prot_P49419 [extracellular] + pmet_HMR_8503 [cytosol] → H+ [cytosol] + L-lactate [cytosol] + NADH [cytosol]

680. (No1) (HMR_8504No1)
   7.93651e-05 prot_P51648 [extracellular] + pmet_HMR_8504 [cytosol] → D-lactate [cytosol] + H+ [cytosol] + NADH [cytosol]

681. (No2) (HMR_8504No2)
   7.93651e-05 prot_P05091 [extracellular] + pmet_HMR_8504 [cytosol] → D-lactate [cytosol] + H+ [cytosol] + NADH [cytosol]

682. (No3) (HMR_8504No3)
   7.93651e-05 prot_P30837 [extracellular] + pmet_HMR_8504 [cytosol] → D-lactate [cytosol] + H+ [cytosol] + NADH [cytosol]

683. (No4) (HMR_8504No4)
   7.93651e-05 prot_P49189 [extracellular] + pmet_HMR_8504 [cytosol] → D-lactate [cytosol] + H+ [cytosol] + NADH [cytosol]

684. (No5) (HMR_8504No5)
   7.93651e-05 prot_P49419 [extracellular] + pmet_HMR_8504 [cytosol] → D-lactate [cytosol] + H+ [cytosol] + NADH [cytosol]

685. (No1) (HMR_8506No1)
   7.93651e-05 prot_P51648 [extracellular] + pmet_HMR_8506 [mitochondria] → H+ [mitochondria] + L-lactate [mitochondria] + NADH [mitochondria]

686. (No2) (HMR_8506No2)
   7.93651e-05 prot_P05091 [extracellular] + pmet_HMR_8506 [mitochondria] → H+ [mitochondria] + L-lactate [mitochondria] + NADH [mitochondria]

687. (No3) (HMR_8506No3)
   7.93651e-05 prot_P30837 [extracellular] + pmet_HMR_8506 [mitochondria] → H+ [mitochondria] + L-lactate [mitochondria] + NADH [mitochondria]

688. (No4) (HMR_8506No4)
   7.93651e-05 prot_P49189 [extracellular] + pmet_HMR_8506 [mitochondria] → H+ [mitochondria] + L-lactate [mitochondria] + NADH [mitochondria]

689. (No5) (HMR_8506No5)
   7.93651e-05 prot_P49419 [extracellular] + pmet_HMR_8506 [mitochondria] → H+ [mitochondria] + L-lactate [mitochondria] + NADH [mitochondria]

690. (No1) (HMR_8507No1)
   0.00649773 prot_Q8IWW8 [extracellular] + pmet_HMR_8507 [cytosol] → D-lactaldehyde [cytosol] + H+ [cytosol] + NADH [cytosol]

691. (No2) (HMR_8507No2)
   0.000387417 prot_P28332 [extracellular] + pmet_HMR_8507 [cytosol] → D-lactaldehyde [cytosol] + H+ [cytosol] + NADH [cytosol]

692. (No3) (HMR_8507No3)
   0.000572492 prot_Q8N4Q0 [extracellular] + pmet_HMR_8507 [cytosol] → D-lactaldehyde [cytosol] + H+ [cytosol] + NADH [cytosol]

693. (No4) (HMR_8507No4)
   1.52877e-07 prot_P11766 [extracellular] + pmet_HMR_8507 [cytosol] → D-lactaldehyde [cytosol] + H+ [cytosol] + NADH [cytosol]

694. (No5) (HMR_8507No5)
   0.000387417 prot_P08319 [extracellular] + pmet_HMR_8507 [cytosol] → D-lactaldehyde [cytosol] + H+ [cytosol] + NADH [cytosol]

695. (No1) (HMR_8508No1)
   0.00649773 prot_Q8IWW8 [extracellular] + pmet_HMR_8508 [cytosol] → H+ [cytosol] + lactaldehyde [cytosol] + NADH [cytosol]

696. (No2) (HMR_8508No2)
   0.000387417 prot_P28332 [extracellular] + pmet_HMR_8508 [cytosol] → H+ [cytosol] + lactaldehyde [cytosol] + NADH [cytosol]

697. (No3) (HMR_8508No3)
   0.000572492 prot_Q8N4Q0 [extracellular] + pmet_HMR_8508 [cytosol] → H+ [cytosol] + lactaldehyde [cytosol] + NADH [cytosol]

698. (No4) (HMR_8508No4)
   1.52877e-07 prot_P11766 [extracellular] + pmet_HMR_8508 [cytosol] → H+ [cytosol] + lactaldehyde [cytosol] + NADH [cytosol]

699. (No5) (HMR_8508No5)
   0.000387417 prot_P08319 [extracellular] + pmet_HMR_8508 [cytosol] → H+ [cytosol] + lactaldehyde [cytosol] + NADH [cytosol]

700. (No1) (HMR_8509No1)
   1.55183e-06 prot_O43488 [extracellular] + pmet_HMR_8509 [cytosol] → NADP+ [cytosol] + propane-1,2-diol [cytosol]

701. (No2) (HMR_8509No2)
   1.9425e-06 prot_P15121 [extracellular] + pmet_HMR_8509 [cytosol] → NADP+ [cytosol] + propane-1,2-diol [cytosol]

702. (No3) (HMR_8509No3)
   2.02758e-05 prot_P14550 [extracellular] + pmet_HMR_8509 [cytosol] → NADP+ [cytosol] + propane-1,2-diol [cytosol]

703. (No1) (HMR_8511No1)
   1.59642e-07 prot_Q16775 [extracellular] + pmet_HMR_8511 [mitochondria] → D-lactate [mitochondria] + GSH [mitochondria]

704. (No2) (HMR_8511No2)
   1.59642e-07 prot_Q6PII5 [extracellular] + pmet_HMR_8511 [mitochondria] → D-lactate [mitochondria] + GSH [mitochondria]

705. (No1) (HMR_0153No1)
   2.95508e-08 prot_Q9H6R3 [extracellular] + pmet_HMR_0153 [cytosol] → ATP [cytosol] + CoA [cytosol] + propanoate [cytosol]

706. (No2) (HMR_0153No2)
   2.95508e-08 prot_Q9NR19 [extracellular] + pmet_HMR_0153 [cytosol] → ATP [cytosol] + CoA [cytosol] + propanoate [cytosol]

707. (No3) (HMR_0153No3)
   2.95508e-08 prot_Q9NUB1 [extracellular] + pmet_HMR_0153 [cytosol] → ATP [cytosol] + CoA [cytosol] + propanoate [cytosol]

708. (No1) (HMR_3212No1)
   pmet_HMR_3212 [mitochondria] + 2.86369e-08 prot_Q6JQN1 [extracellular] → acrylyl-CoA [mitochondria] + FADH2 [mitochondria]

709. (No2) (HMR_3212No2)
   pmet_HMR_3212 [mitochondria] + 1.44676e-05 prot_P11310 [extracellular] → acrylyl-CoA [mitochondria] + FADH2 [mitochondria]

710. (No3) (HMR_3212No3)
   pmet_HMR_3212 [mitochondria] + 6.82501e-06 prot_P16219 [extracellular] → acrylyl-CoA [mitochondria] + FADH2 [mitochondria]

711. (No4) (HMR_3212No4)
   pmet_HMR_3212 [mitochondria] + 2.86369e-08 prot_Q9UKU7 [extracellular] → acrylyl-CoA [mitochondria] + FADH2 [mitochondria]

712. (No5) (HMR_3212No5)
   pmet_HMR_3212 [mitochondria] + 2.86369e-08 prot_Q9H845 [extracellular] → acrylyl-CoA [mitochondria] + FADH2 [mitochondria]

713. (No6) (HMR_3212No6)
   pmet_HMR_3212 [mitochondria] + 6.82501e-06 prot_P45954 [extracellular] → acrylyl-CoA [mitochondria] + FADH2 [mitochondria]

714. (No7) (HMR_3212No7)
   pmet_HMR_3212 [mitochondria] + 2.86369e-08 prot_Q709F0 [extracellular] → acrylyl-CoA [mitochondria] + FADH2 [mitochondria]

715. (No1) (HMR_3797No1)
   2.95508e-08 prot_Q9H6R3 [extracellular] + pmet_HMR_3797 [mitochondria] → ATP [mitochondria] + CoA [mitochondria] + propanoate [mitochondria]

716. (No2) (HMR_3797No2)
   2.95508e-08 prot_Q9NR19 [extracellular] + pmet_HMR_3797 [mitochondria] → ATP [mitochondria] + CoA [mitochondria] + propanoate [mitochondria]

717. (No3) (HMR_3797No3)
   2.95508e-08 prot_Q9NUB1 [extracellular] + pmet_HMR_3797 [mitochondria] → ATP [mitochondria] + CoA [mitochondria] + propanoate [mitochondria]

718. (No1) (HMR_4331No1)
   2.95508e-08 prot_Q9H6R3 [extracellular] + pmet_HMR_4331 [cytosol] → CoA [cytosol] + propinol adenylate [cytosol]

719. (No2) (HMR_4331No2)
   2.95508e-08 prot_Q9NR19 [extracellular] + pmet_HMR_4331 [cytosol] → CoA [cytosol] + propinol adenylate [cytosol]

720. (No3) (HMR_4331No3)
   2.95508e-08 prot_Q9NUB1 [extracellular] + pmet_HMR_4331 [cytosol] → CoA [cytosol] + propinol adenylate [cytosol]

721. (No1) (HMR_4459No1)
   2.76121e-06 prot_Q9H6R3 [extracellular] + pmet_HMR_4459 [cytosol] → PPi [cytosol] + propinol adenylate [cytosol]

722. (No2) (HMR_4459No2)
   2.76121e-06 prot_Q9NR19 [extracellular] + pmet_HMR_4459 [cytosol] → PPi [cytosol] + propinol adenylate [cytosol]

723. (No3) (HMR_4459No3)
   2.76121e-06 prot_Q9NUB1 [extracellular] + pmet_HMR_4459 [cytosol] → PPi [cytosol] + propinol adenylate [cytosol]

724. (No1) (HMR_4460No1)
   2.76121e-06 prot_Q9H6R3 [extracellular] + pmet_HMR_4460 [mitochondria] → PPi [mitochondria] + propinol adenylate [mitochondria]

725. (No2) (HMR_4460No2)
   2.76121e-06 prot_Q9NR19 [extracellular] + pmet_HMR_4460 [mitochondria] → PPi [mitochondria] + propinol adenylate [mitochondria]

726. (No3) (HMR_4460No3)
   2.76121e-06 prot_Q9NUB1 [extracellular] + pmet_HMR_4460 [mitochondria] → PPi [mitochondria] + propinol adenylate [mitochondria]

727. (No1) (HMR_9804No1)
   pmet_HMR_9804 [mitochondria] + 0.0015753 prot_Q9H2F3 [extracellular] → H+ [mitochondria] + NADPH [mitochondria] + 3-oxopropionyl-CoA [mitochondria]

728. (No2) (HMR_9804No2)
   pmet_HMR_9804 [mitochondria] + 1.10668e-06 prot_Q13268 [extracellular] → H+ [mitochondria] + NADPH [mitochondria] + 3-oxopropionyl-CoA [mitochondria]

729. (No3) (HMR_9804No3)
   pmet_HMR_9804 [mitochondria] + 0.154321 prot_Q8IZV5 [extracellular] → H+ [mitochondria] + NADPH [mitochondria] + 3-oxopropionyl-CoA [mitochondria]

730. (No4) (HMR_9804No4)
   pmet_HMR_9804 [mitochondria] + 1.10668e-06 prot_Q8N4T8 [extracellular] → H+ [mitochondria] + NADPH [mitochondria] + 3-oxopropionyl-CoA [mitochondria]

731. (No5) (HMR_9804No5)
   pmet_HMR_9804 [mitochondria] + 1.10668e-06 prot_Q13363 [extracellular] → H+ [mitochondria] + NADPH [mitochondria] + 3-oxopropionyl-CoA [mitochondria]

732. (No6) (HMR_9804No6)
   pmet_HMR_9804 [mitochondria] + 1.10668e-06 prot_Q8NBN7 [extracellular] → H+ [mitochondria] + NADPH [mitochondria] + 3-oxopropionyl-CoA [mitochondria]

733. (No7) (HMR_9804No7)
   pmet_HMR_9804 [mitochondria] + 0.000548246 prot_Q9BUT1 [extracellular] → H+ [mitochondria] + NADPH [mitochondria] + 3-oxopropionyl-CoA [mitochondria]

734. (No8) (HMR_9804No8)
   pmet_HMR_9804 [mitochondria] + 1.10668e-06 prot_Q7Z5J1 [extracellular] → H+ [mitochondria] + NADPH [mitochondria] + 3-oxopropionyl-CoA [mitochondria]

735. (No9) (HMR_9804No9)
   pmet_HMR_9804 [mitochondria] + 1.10668e-06 prot_P80365 [extracellular] → H+ [mitochondria] + NADPH [mitochondria] + 3-oxopropionyl-CoA [mitochondria]

736. (No10) (HMR_9804No10)
   pmet_HMR_9804 [mitochondria] + 1.10668e-06 prot_Q9NZC7 [extracellular] → H+ [mitochondria] + NADPH [mitochondria] + 3-oxopropionyl-CoA [mitochondria]

737. (No11) (HMR_9804No11)
   pmet_HMR_9804 [mitochondria] + 0.000182749 prot_Q04828 [extracellular] → H+ [mitochondria] + NADPH [mitochondria] + 3-oxopropionyl-CoA [mitochondria]

738. (No12) (HMR_9804No12)
   9.812e-07 prot_P11766 [extracellular] + pmet_HMR_9804 [mitochondria] → H+ [mitochondria] + NADPH [mitochondria] + 3-oxopropionyl-CoA [mitochondria]

739. (No13) (HMR_9804No13)
   1.10668e-06 prot_O60218 [extracellular] + pmet_HMR_9804 [mitochondria] → H+ [mitochondria] + NADPH [mitochondria] + 3-oxopropionyl-CoA [mitochondria]

740. (No14) (HMR_9804No14)
   pmet_HMR_9804 [mitochondria] + 4.78927e-05 prot_Q8NBQ5 [extracellular] → H+ [mitochondria] + NADPH [mitochondria] + 3-oxopropionyl-CoA [mitochondria]

741. (No15) (HMR_9804No15)
   pmet_HMR_9804 [mitochondria] + 1.10668e-06 prot_P17516 [extracellular] → H+ [mitochondria] + NADPH [mitochondria] + 3-oxopropionyl-CoA [mitochondria]

742. (No16) (HMR_9804No16)
   pmet_HMR_9804 [mitochondria] + 4.78927e-05 prot_Q92506 [extracellular] → H+ [mitochondria] + NADPH [mitochondria] + 3-oxopropionyl-CoA [mitochondria]

743. (No17) (HMR_9804No17)
   pmet_HMR_9804 [mitochondria] + 4.78927e-05 prot_C9JRZ8 [extracellular] → H+ [mitochondria] + NADPH [mitochondria] + 3-oxopropionyl-CoA [mitochondria]

744. (No18) (HMR_9804No18)
   pmet_HMR_9804 [mitochondria] + 1.10668e-06 prot_Q9HBH5 [extracellular] → H+ [mitochondria] + NADPH [mitochondria] + 3-oxopropionyl-CoA [mitochondria]

745. (No1) (HMR_3163No1)
   2.86369e-08 prot_Q6JQN1 [extracellular] + pmet_HMR_3163 [mitochondria] → crotonyl-CoA [mitochondria] + FADH2 [mitochondria]

746. (No2) (HMR_3163No2)
   1.44676e-05 prot_P11310 [extracellular] + pmet_HMR_3163 [mitochondria] → crotonyl-CoA [mitochondria] + FADH2 [mitochondria]

747. (No3) (HMR_3163No3)
   1.33547e-05 prot_P16219 [extracellular] + pmet_HMR_3163 [mitochondria] → crotonyl-CoA [mitochondria] + FADH2 [mitochondria]

748. (No4) (HMR_3163No4)
   2.86369e-08 prot_Q9UKU7 [extracellular] + pmet_HMR_3163 [mitochondria] → crotonyl-CoA [mitochondria] + FADH2 [mitochondria]

749. (No5) (HMR_3163No5)
   2.86369e-08 prot_Q9H845 [extracellular] + pmet_HMR_3163 [mitochondria] → crotonyl-CoA [mitochondria] + FADH2 [mitochondria]

750. (No6) (HMR_3163No6)
   1.33547e-05 prot_P45954 [extracellular] + pmet_HMR_3163 [mitochondria] → crotonyl-CoA [mitochondria] + FADH2 [mitochondria]

751. (No7) (HMR_3163No7)
   2.86369e-08 prot_Q709F0 [extracellular] + pmet_HMR_3163 [mitochondria] → crotonyl-CoA [mitochondria] + FADH2 [mitochondria]

752. (No1) (HMR_4461No1)
   pmet_HMR_4461 [mitochondria] + 2.00997e-07 prot_Q02338 [extracellular] → acetoacetate [mitochondria] + H+ [mitochondria] + NADH [mitochondria]

753. (No2) (HMR_4461No2)
   2.00997e-07 prot_Q9BUT1 [extracellular] + pmet_HMR_4461 [mitochondria] → acetoacetate [mitochondria] + H+ [mitochondria] + NADH [mitochondria]

754. (No1) (HMR_5351No1)
   4.62963e-06 prot_P07195 [extracellular] + pmet_HMR_5351 [cytosol] → 2-oxobutyrate [cytosol] + H+ [cytosol] + NADH [cytosol]

755. (No2) (HMR_5351No2)
   4.62963e-06 prot_Q8IX04 [extracellular] + pmet_HMR_5351 [cytosol] → 2-oxobutyrate [cytosol] + H+ [cytosol] + NADH [cytosol]

756. (No1) (HMR_4052No1)
   pmet_HMR_4052 [cytosol] + 0.000420875 prot_P11908 [extracellular] → AMP [cytosol] + PRPP [cytosol]

757. (No2) (HMR_4052No2)
   pmet_HMR_4052 [cytosol] + 0.000420875 prot_P60891 [extracellular] → AMP [cytosol] + PRPP [cytosol]

758. (No1) (HMR_4350No1)
   pmet_HMR_4350 [cytosol] + 2.67094e-05 prot_Q9NXR7 [extracellular] → ATP [cytosol] + ribose [cytosol]

759. (No2) (HMR_4350No2)
   2.67094e-05 prot_Q9H477 [extracellular] + pmet_HMR_4350 [cytosol] → ATP [cytosol] + ribose [cytosol]

760. (No1) (HMR_4354No1)
   1.67508e-07 prot_P36871 [extracellular] + pmet_HMR_4354 [cytosol] → ribose-5-phosphate [cytosol]

761. (No2) (HMR_4354No2)
   1.67508e-07 prot_Q96G03 [extracellular] + pmet_HMR_4354 [cytosol] → ribose-5-phosphate [cytosol]

762. (No1) (HMR_4567No1)
   7.78089e-07 prot_Q01813 [extracellular] + pmet_HMR_4567 [cytosol] → ATP [cytosol] + sedoheptulose-7-phosphate [cytosol]

763. (No2) (HMR_4567No2)
   7.78089e-07 prot_P17858 [extracellular] + pmet_HMR_4567 [cytosol] → ATP [cytosol] + sedoheptulose-7-phosphate [cytosol]

764. (No3) (HMR_4567No3)
   7.78089e-07 prot_P08237 [extracellular] + pmet_HMR_4567 [cytosol] → ATP [cytosol] + sedoheptulose-7-phosphate [cytosol]

765. (No1) (HMR_4568No1)
   7.78089e-07 prot_Q01813 [extracellular] + pmet_HMR_4568 [cytosol] → sedoheptulose-7-phosphate [cytosol] + UTP [cytosol]

766. (No2) (HMR_4568No2)
   7.78089e-07 prot_P17858 [extracellular] + pmet_HMR_4568 [cytosol] → sedoheptulose-7-phosphate [cytosol] + UTP [cytosol]

767. (No3) (HMR_4568No3)
   7.78089e-07 prot_P08237 [extracellular] + pmet_HMR_4568 [cytosol] → sedoheptulose-7-phosphate [cytosol] + UTP [cytosol]

768. (No1) (HMR_4623No1)
   pmet_HMR_4623 [endoplasmic reticulum] + 1.81808e-07 prot_O95479 [extracellular] → 6-phospho-D-gluconate [endoplasmic reticulum]

769. (No1) (HMR_4473No1)
   6-phospho-D-gluconate [endoplasmic reticulum] + NADP+ [endoplasmic reticulum] + 3.80518e-06 prot_P52209 [extracellular] → CO2 [endoplasmic reticulum] + H+ [endoplasmic reticulum] + NADPH [endoplasmic reticulum] + ribulose-5-phosphate [endoplasmic reticulum]
   Genes: PGD

770. (reversible) (No1) (HMR_4351_REVNo1)
   ribulose-5-phosphate [endoplasmic reticulum] + 8.07494e-08 prot_P49247 [extracellular] → ribose-5-phosphate [endoplasmic reticulum]
   Genes: RPIA

771. (No1) (HMR_4351No1)
   ribose-5-phosphate [endoplasmic reticulum] + 8.07494e-08 prot_P49247 [extracellular] → ribulose-5-phosphate [endoplasmic reticulum]
   Genes: RPIA

772. (No2) (HMR_4623No2)
   pmet_HMR_4623 [endoplasmic reticulum] + 1.81808e-07 prot_O95336 [extracellular] → 6-phospho-D-gluconate [endoplasmic reticulum]

773. (No1) (HMR_4625No1)
   1.81808e-07 prot_O95479 [extracellular] + pmet_HMR_4625 [cytosol] → 6-phospho-D-gluconate [cytosol]

774. (No1) (HMR_4474No1)
   6-phospho-D-gluconate [cytosol] + NADP+ [cytosol] + 3.80518e-06 prot_P52209 [extracellular] → CO2 [cytosol] + H+ [cytosol] + NADPH [cytosol] + ribulose-5-phosphate [cytosol]
   Genes: PGD

775. (No2) (HMR_4625No2)
   1.81808e-07 prot_O95336 [extracellular] + pmet_HMR_4625 [cytosol] → 6-phospho-D-gluconate [cytosol]

776. (No1) (HMR_4710No1)
   1.67508e-07 prot_Q96G03 [extracellular] + pmet_HMR_4710 [cytosol] → 2-deoxy-D-ribose-5-phosphate [cytosol]

777. (No2) (HMR_4710No2)
   pmet_HMR_4710 [cytosol] + 1.67508e-07 prot_Q9HBF5 [extracellular] → 2-deoxy-D-ribose-5-phosphate [cytosol]

778. (No1) (HMR_4841No1)
   5.24109e-06 prot_P43353 [extracellular] + pmet_HMR_4841 [cytosol] → NAD+ [cytosol] + ribitol [cytosol]

779. (No2) (HMR_4841No2)
   5.24109e-06 prot_P30838 [extracellular] + pmet_HMR_4841 [cytosol] → NAD+ [cytosol] + ribitol [cytosol]

780. (No1) (HMR_8074No1)
   2.83447e-05 prot_Q9NXR7 [extracellular] + pmet_HMR_8074 [cytosol] → 2-deoxy-D-ribose-5-phosphate [cytosol] + ADP [cytosol]

781. (No2) (HMR_8074No2)
   2.83447e-05 prot_Q9H477 [extracellular] + pmet_HMR_8074 [cytosol] → 2-deoxy-D-ribose-5-phosphate [cytosol] + ADP [cytosol]

782. (No1) (HMR_8653No1)
   1.81808e-07 prot_O95479 [extracellular] + pmet_HMR_8653 [endoplasmic reticulum] → glucose-6-phosphate [endoplasmic reticulum] + NAD+ [endoplasmic reticulum]

783. (No1) (HMR_4521No1)
   glucose-6-phosphate [endoplasmic reticulum] + H2O [endoplasmic reticulum] + 2.989e-06 prot_Q9BUM1 [extracellular] → glucose [endoplasmic reticulum] + Pi [endoplasmic reticulum]
   Genes: G6PC3

784. (No1) (HMR_4304No1)
   glucose-6-phosphate [endoplasmic reticulum] + NADP+ [endoplasmic reticulum] + 1.10668e-06 prot_P11413 [extracellular] → glucono-1,5-lactone-6-phosphate [endoplasmic reticulum] + H+ [endoplasmic reticulum] + NADPH [endoplasmic reticulum]
   Genes: G6PD

785. (No2) (HMR_8653No2)
   1.81808e-07 prot_O95336 [extracellular] + pmet_HMR_8653 [endoplasmic reticulum] → glucose-6-phosphate [endoplasmic reticulum] + NAD+ [endoplasmic reticulum]

786. (No1) (HMR_3998No1)
   pmet_HMR_3998 [cytosol] + 0.00289352 prot_Q9Y5L3 [extracellular] → AMP [cytosol] + Pi [cytosol]

787. (No2) (HMR_3998No2)
   pmet_HMR_3998 [cytosol] + 3.5935e-06 prot_P49961 [extracellular] → AMP [cytosol] + Pi [cytosol]

788. (No3) (HMR_3998No3)
   pmet_HMR_3998 [cytosol] + 1.16713e-06 prot_Q8WVQ1 [extracellular] → AMP [cytosol] + Pi [cytosol]

789. (No4) (HMR_3998No4)
   pmet_HMR_3998 [cytosol] + 1.16713e-06 prot_O75356 [extracellular] → AMP [cytosol] + Pi [cytosol]

790. (No5) (HMR_3998No5)
   pmet_HMR_3998 [cytosol] + 1.16713e-06 prot_Q9Y227 [extracellular] → AMP [cytosol] + Pi [cytosol]

791. (No6) (HMR_3998No6)
   pmet_HMR_3998 [cytosol] + 1.16713e-06 prot_O75354 [extracellular] → AMP [cytosol] + Pi [cytosol]

792. (No1) (HMR_4000No1)
   pmet_HMR_4000 [cytosol] + 8.16993e-06 prot_P51828 [extracellular] → cAMP [cytosol] + PPi [cytosol]

793. (No2) (HMR_4000No2)
   pmet_HMR_4000 [cytosol] + 9.67867e-06 prot_P20594 [extracellular] → cAMP [cytosol] + PPi [cytosol]

794. (No3) (HMR_4000No3)
   pmet_HMR_4000 [cytosol] + 8.16993e-06 prot_O60503 [extracellular] → cAMP [cytosol] + PPi [cytosol]

795. (No4) (HMR_4000No4)
   pmet_HMR_4000 [cytosol] + 8.16993e-06 prot_O43306 [extracellular] → cAMP [cytosol] + PPi [cytosol]

796. (No1) (HMR_4002No1)
   pmet_HMR_4002 [cytosol] + 7.09522e-07 prot_P54819 [extracellular] → AMP [cytosol] + ATP [cytosol]

797. (No2) (HMR_4002No2)
   pmet_HMR_4002 [cytosol] + 7.09522e-07 prot_Q9Y3D8 [extracellular] → AMP [cytosol] + ATP [cytosol]

798. (No3) (HMR_4002No3)
   pmet_HMR_4002 [cytosol] + 7.09522e-07 prot_P00568 [extracellular] → AMP [cytosol] + ATP [cytosol]

799. (No4) (HMR_4002No4)
   pmet_HMR_4002 [cytosol] + 1.98413e-07 prot_P27144 [extracellular] → AMP [cytosol] + ATP [cytosol]

800. (No5) (HMR_4002No5)
   pmet_HMR_4002 [cytosol] + 5.55556e-07 prot_Q5TCS8 [extracellular] → AMP [cytosol] + ATP [cytosol]

801. (No1) (HMR_4004No1)
   7.09522e-07 prot_P54819 [extracellular] + pmet_HMR_4004 [mitochondria] → AMP [mitochondria] + ATP [mitochondria]

802. (No2) (HMR_4004No2)
   7.09522e-07 prot_Q9Y3D8 [extracellular] + pmet_HMR_4004 [mitochondria] → AMP [mitochondria] + ATP [mitochondria]

803. (No3) (HMR_4004No3)
   7.09522e-07 prot_P00568 [extracellular] + pmet_HMR_4004 [mitochondria] → AMP [mitochondria] + ATP [mitochondria]

804. (No4) (HMR_4004No4)
   1.98413e-07 prot_P27144 [extracellular] + pmet_HMR_4004 [mitochondria] → AMP [mitochondria] + ATP [mitochondria]

805. (No5) (HMR_4004No5)
   5.55556e-07 prot_Q5TCS8 [extracellular] + pmet_HMR_4004 [mitochondria] → AMP [mitochondria] + ATP [mitochondria]

806. (No1) (HMR_4010No1)
   pmet_HMR_4010 [cytosol] + 9.61169e-07 prot_P49902 [extracellular] → adenosine [cytosol] + Pi [cytosol]

807. (No2) (HMR_4010No2)
   pmet_HMR_4010 [cytosol] + 9.61169e-07 prot_Q9H0P0 [extracellular] → adenosine [cytosol] + Pi [cytosol]

808. (No3) (HMR_4010No3)
   pmet_HMR_4010 [cytosol] + 5.55556e-06 prot_Q8TCD5 [extracellular] → adenosine [cytosol] + Pi [cytosol]

809. (No4) (HMR_4010No4)
   pmet_HMR_4010 [cytosol] + 9.61169e-07 prot_P21589 [extracellular] → adenosine [cytosol] + Pi [cytosol]

810. (No5) (HMR_4010No5)
   pmet_HMR_4010 [cytosol] + 9.61169e-07 prot_Q969T7 [extracellular] → adenosine [cytosol] + Pi [cytosol]

811. (No6) (HMR_4010No6)
   pmet_HMR_4010 [cytosol] + 9.61169e-07 prot_Q9NYW8 [extracellular] → adenosine [cytosol] + Pi [cytosol]

812. (No1) (HMR_4082No1)
   9.61169e-07 prot_P49902 [extracellular] + pmet_HMR_4082 [mitochondria] → adenosine [mitochondria] + Pi [mitochondria]

813. (No2) (HMR_4082No2)
   9.61169e-07 prot_Q9H0P0 [extracellular] + pmet_HMR_4082 [mitochondria] → adenosine [mitochondria] + Pi [mitochondria]

814. (No3) (HMR_4082No3)
   5.55556e-06 prot_Q8TCD5 [extracellular] + pmet_HMR_4082 [mitochondria] → adenosine [mitochondria] + Pi [mitochondria]

815. (No4) (HMR_4082No4)
   9.61169e-07 prot_P21589 [extracellular] + pmet_HMR_4082 [mitochondria] → adenosine [mitochondria] + Pi [mitochondria]

816. (No5) (HMR_4082No5)
   9.61169e-07 prot_Q969T7 [extracellular] + pmet_HMR_4082 [mitochondria] → adenosine [mitochondria] + Pi [mitochondria]

817. (No6) (HMR_4082No6)
   9.61169e-07 prot_Q9NYW8 [extracellular] + pmet_HMR_4082 [mitochondria] → adenosine [mitochondria] + Pi [mitochondria]

818. (No1) (HMR_4012No1)
   pmet_HMR_4012 [cytosol] + 0.000555556 prot_P55263 [extracellular] → ADP [cytosol] + AMP [cytosol]

819. (No2) (HMR_4012No2)
   pmet_HMR_4012 [cytosol] + 0.000694444 prot_P27707 [extracellular] → ADP [cytosol] + AMP [cytosol]

820. (No1) (HMR_4014No1)
   pmet_HMR_4014 [cytosol] + 4.14594e-05 prot_P27815 [extracellular] → AMP [cytosol]

821. (No2) (HMR_4014No2)
   pmet_HMR_4014 [cytosol] + 4.14594e-05 prot_O60658 [extracellular] → AMP [cytosol]

822. (No3) (HMR_4014No3)
   pmet_HMR_4014 [cytosol] + 4.14594e-05 prot_Q08499 [extracellular] → AMP [cytosol]

823. (No4) (HMR_4014No4)
   pmet_HMR_4014 [cytosol] + 4.14594e-05 prot_Q9HCR9 [extracellular] → AMP [cytosol]

824. (No5) (HMR_4014No5)
   pmet_HMR_4014 [cytosol] + 4.14594e-05 prot_O95998 [extracellular] → AMP [cytosol]

825. (No6) (HMR_4014No6)
   pmet_HMR_4014 [cytosol] + 6.31313e-08 prot_O76074 [extracellular] → AMP [cytosol]

826. (No7) (HMR_4014No7)
   pmet_HMR_4014 [cytosol] + 4.89908e-07 prot_Q13370 [extracellular] → AMP [cytosol]

827. (No8) (HMR_4014No8)
   pmet_HMR_4014 [cytosol] + 4.14594e-05 prot_O43924 [extracellular] → AMP [cytosol]

828. (No9) (HMR_4014No9)
   pmet_HMR_4014 [cytosol] + 6.31313e-08 prot_O76083 [extracellular] → AMP [cytosol]

829. (No10) (HMR_4014No10)
   pmet_HMR_4014 [cytosol] + 6.31313e-08 prot_P18545 [extracellular] → AMP [cytosol]

830. (No11) (HMR_4014No11)
   pmet_HMR_4014 [cytosol] + 4.14594e-05 prot_Q13946 [extracellular] → AMP [cytosol]

831. (No1) (HMR_4020No1)
   ADP [cytosol] + GDP [cytosol] + 2.13675e-06 prot_Q16774 [extracellular] → ATP [cytosol] + GMP [cytosol]
   Genes: GUK1

832. (No1) (HMR_4022No1)
   8.16993e-06 prot_P51828 [extracellular] + pmet_HMR_4022 [cytosol] → cGMP [cytosol] + PPi [cytosol]

833. (No2) (HMR_4022No2)
   9.67867e-06 prot_P20594 [extracellular] + pmet_HMR_4022 [cytosol] → cGMP [cytosol] + PPi [cytosol]

834. (No3) (HMR_4022No3)
   8.16993e-06 prot_O60503 [extracellular] + pmet_HMR_4022 [cytosol] → cGMP [cytosol] + PPi [cytosol]

835. (No4) (HMR_4022No4)
   8.16993e-06 prot_O43306 [extracellular] + pmet_HMR_4022 [cytosol] → cGMP [cytosol] + PPi [cytosol]

836. (No1) (HMR_4040No1)
   pmet_HMR_4040 [cytosol] + 0.000231481 prot_P20839 [extracellular] → H+ [cytosol] + NADH [cytosol] + xanthosine-5-phosphate [cytosol]

837. (No1) (HMR_4453No1)
   ATP [cytosol] + NH3 [cytosol] + xanthosine-5-phosphate [cytosol] + 0.000297725 prot_P49915 [extracellular] → AMP [cytosol] + GMP [cytosol] + PPi [cytosol]
   Genes: GMPS

838. (No2) (HMR_4040No2)
   pmet_HMR_4040 [cytosol] + 0.000231481 prot_P12268 [extracellular] → H+ [cytosol] + NADH [cytosol] + xanthosine-5-phosphate [cytosol]

839. (No1) (HMR_4042No1)
   pmet_HMR_4042 [cytosol] + 5.05051e-05 prot_P30520 [extracellular] → adenylosuccinate [cytosol] + GDP [cytosol] + Pi [cytosol]

840. (No2) (HMR_4042No2)
   pmet_HMR_4042 [cytosol] + 5.05051e-05 prot_Q8N142 [extracellular] → adenylosuccinate [cytosol] + GDP [cytosol] + Pi [cytosol]

841. (No1) (HMR_4048No1)
   0.000233427 prot_P27815 [extracellular] + pmet_HMR_4048 [cytosol] → GMP [cytosol]

842. (No2) (HMR_4048No2)
   0.000233427 prot_O60658 [extracellular] + pmet_HMR_4048 [cytosol] → GMP [cytosol]

843. (No3) (HMR_4048No3)
   0.000233427 prot_Q08499 [extracellular] + pmet_HMR_4048 [cytosol] → GMP [cytosol]

844. (No4) (HMR_4048No4)
   0.000126263 prot_Q9HCR9 [extracellular] + pmet_HMR_4048 [cytosol] → GMP [cytosol]

845. (No5) (HMR_4048No5)
   0.000126263 prot_O95998 [extracellular] + pmet_HMR_4048 [cytosol] → GMP [cytosol]

846. (No6) (HMR_4048No6)
   0.000126263 prot_O76074 [extracellular] + pmet_HMR_4048 [cytosol] → GMP [cytosol]

847. (No7) (HMR_4048No7)
   4.16458e-07 prot_Q13370 [extracellular] + pmet_HMR_4048 [cytosol] → GMP [cytosol]

848. (No8) (HMR_4048No8)
   0.000126263 prot_O43924 [extracellular] + pmet_HMR_4048 [cytosol] → GMP [cytosol]

849. (No9) (HMR_4048No9)
   0.000126263 prot_O76083 [extracellular] + pmet_HMR_4048 [cytosol] → GMP [cytosol]

850. (No10) (HMR_4048No10)
   0.000126263 prot_P18545 [extracellular] + pmet_HMR_4048 [cytosol] → GMP [cytosol]

851. (No11) (HMR_4048No11)
   0.000233427 prot_Q13946 [extracellular] + pmet_HMR_4048 [cytosol] → GMP [cytosol]

852. (No1) (HMR_4080No1)
   AMP [cytosol] + H2O [cytosol] + 3.16106e-08 prot_Q01433 [extracellular] → IMP [cytosol] + NH3 [cytosol]
   Genes: AMPD2

853. (No1) (HMR_4085No1)
   AMP [cytosol] + PPi [cytosol] + 0.0292398 prot_P07741 [extracellular] → adenine [cytosol] + PRPP [cytosol]
   Genes: APRT

854. (No1) (HMR_4168No1)
   GTP [cytosol] + H2O [cytosol] + 4.2735e-07 prot_Q9BY32 [extracellular] → GMP [cytosol] + PPi [cytosol]
   Genes: ITPA

855. (No1) (HMR_4171No1)
   2.52525e-06 prot_P14618 [extracellular] + pmet_HMR_4171 [cytosol] → GTP [cytosol] + pyruvate [cytosol]

856. (No2) (HMR_4171No2)
   2.52525e-06 prot_P30613 [extracellular] + pmet_HMR_4171 [cytosol] → GTP [cytosol] + pyruvate [cytosol]

857. (No1) (HMR_4412No1)
   pmet_HMR_4412 [cytosol] + 9.57854e-05 prot_Q9UPQ9 [extracellular] → adenylosuccinate [cytosol]

858. (No2) (HMR_4412No2)
   pmet_HMR_4412 [cytosol] + 9.57854e-05 prot_P30566 [extracellular] → adenylosuccinate [cytosol]

859. (No1) (HMR_4417No1)
   9.61169e-07 prot_P49902 [extracellular] + pmet_HMR_4417 [cytosol] → inosine [cytosol] + Pi [cytosol]

860. (No2) (HMR_4417No2)
   9.61169e-07 prot_Q9H0P0 [extracellular] + pmet_HMR_4417 [cytosol] → inosine [cytosol] + Pi [cytosol]

861. (No3) (HMR_4417No3)
   2.86074e-07 prot_Q8TCD5 [extracellular] + pmet_HMR_4417 [cytosol] → inosine [cytosol] + Pi [cytosol]

862. (No4) (HMR_4417No4)
   9.61169e-07 prot_P21589 [extracellular] + pmet_HMR_4417 [cytosol] → inosine [cytosol] + Pi [cytosol]

863. (No5) (HMR_4417No5)
   9.61169e-07 prot_Q969T7 [extracellular] + pmet_HMR_4417 [cytosol] → inosine [cytosol] + Pi [cytosol]

864. (No6) (HMR_4417No6)
   2.86074e-07 prot_Q9NYW8 [extracellular] + pmet_HMR_4417 [cytosol] → inosine [cytosol] + Pi [cytosol]

865. (No1) (HMR_4421No1)
   2.35007e-07 prot_P14618 [extracellular] + pmet_HMR_4421 [cytosol] → dATP [cytosol] + pyruvate [cytosol]

866. (No2) (HMR_4421No2)
   2.35007e-07 prot_P30613 [extracellular] + pmet_HMR_4421 [cytosol] → dATP [cytosol] + pyruvate [cytosol]

867. (No1) (HMR_4449No1)
   9.61169e-07 prot_P49902 [extracellular] + pmet_HMR_4449 [cytosol] → guanosine [cytosol] + Pi [cytosol]

868. (No2) (HMR_4449No2)
   9.61169e-07 prot_Q9H0P0 [extracellular] + pmet_HMR_4449 [cytosol] → guanosine [cytosol] + Pi [cytosol]

869. (No3) (HMR_4449No3)
   2.86074e-07 prot_Q8TCD5 [extracellular] + pmet_HMR_4449 [cytosol] → guanosine [cytosol] + Pi [cytosol]

870. (No4) (HMR_4449No4)
   9.61169e-07 prot_P21589 [extracellular] + pmet_HMR_4449 [cytosol] → guanosine [cytosol] + Pi [cytosol]

871. (No5) (HMR_4449No5)
   9.61169e-07 prot_Q969T7 [extracellular] + pmet_HMR_4449 [cytosol] → guanosine [cytosol] + Pi [cytosol]

872. (No6) (HMR_4449No6)
   2.86074e-07 prot_Q9NYW8 [extracellular] + pmet_HMR_4449 [cytosol] → guanosine [cytosol] + Pi [cytosol]

873. (No1) (HMR_4480No1)
   3.54761e-07 prot_P54819 [extracellular] + pmet_HMR_4480 [cytosol] → ATP [cytosol] + dAMP [cytosol]

874. (No2) (HMR_4480No2)
   pmet_HMR_4480 [cytosol] + 6.82501e-06 prot_P49748 [extracellular] → ATP [cytosol] + dAMP [cytosol]

875. (No3) (HMR_4480No3)
   3.54761e-07 prot_Q9Y3D8 [extracellular] + pmet_HMR_4480 [cytosol] → ATP [cytosol] + dAMP [cytosol]

876. (No4) (HMR_4480No4)
   pmet_HMR_4480 [cytosol] + 12.8601 prot_O15254 [extracellular] → ATP [cytosol] + dAMP [cytosol]

877. (No5) (HMR_4480No5)
   3.54761e-07 prot_P00568 [extracellular] + pmet_HMR_4480 [cytosol] → ATP [cytosol] + dAMP [cytosol]

878. (No6) (HMR_4480No6)
   1.44676e-05 prot_P11310 [extracellular] + pmet_HMR_4480 [cytosol] → ATP [cytosol] + dAMP [cytosol]

879. (No7) (HMR_4480No7)
   1.98413e-07 prot_P27144 [extracellular] + pmet_HMR_4480 [cytosol] → ATP [cytosol] + dAMP [cytosol]

880. (No8) (HMR_4480No8)
   2.86369e-08 prot_Q9UKU7 [extracellular] + pmet_HMR_4480 [cytosol] → ATP [cytosol] + dAMP [cytosol]

881. (No9) (HMR_4480No9)
   5.55556e-07 prot_Q5TCS8 [extracellular] + pmet_HMR_4480 [cytosol] → ATP [cytosol] + dAMP [cytosol]

882. (No10) (HMR_4480No10)
   2.86369e-08 prot_Q9H845 [extracellular] + pmet_HMR_4480 [cytosol] → ATP [cytosol] + dAMP [cytosol]

883. (No1) (HMR_4486No1)
   2.75028e-06 prot_Q2TB90 [extracellular] + pmet_HMR_4486 [cytosol] → glucose-6-phosphate [cytosol] + IDP [cytosol]

884. (No2) (HMR_4486No2)
   2.75028e-06 prot_P52789 [extracellular] + pmet_HMR_4486 [cytosol] → glucose-6-phosphate [cytosol] + IDP [cytosol]

885. (No1) (HMR_4487No1)
   2.75028e-06 prot_Q2TB90 [extracellular] + pmet_HMR_4487 [cytosol] → dADP [cytosol] + glucose-6-phosphate [cytosol]

886. (No2) (HMR_4487No2)
   2.75028e-06 prot_P52789 [extracellular] + pmet_HMR_4487 [cytosol] → dADP [cytosol] + glucose-6-phosphate [cytosol]

887. (No1) (HMR_4488No1)
   2.75028e-06 prot_Q2TB90 [extracellular] + pmet_HMR_4488 [cytosol] → fructose-6-phosphate [cytosol] + IDP [cytosol]

888. (No2) (HMR_4488No2)
   2.75028e-06 prot_P52789 [extracellular] + pmet_HMR_4488 [cytosol] → fructose-6-phosphate [cytosol] + IDP [cytosol]

889. (No1) (HMR_4489No1)
   2.75028e-06 prot_Q2TB90 [extracellular] + pmet_HMR_4489 [cytosol] → dADP [cytosol] + fructose-6-phosphate [cytosol]

890. (No2) (HMR_4489No2)
   2.75028e-06 prot_P52789 [extracellular] + pmet_HMR_4489 [cytosol] → dADP [cytosol] + fructose-6-phosphate [cytosol]

891. (No1) (HMR_4492No1)
   2.75028e-06 prot_Q2TB90 [extracellular] + pmet_HMR_4492 [cytosol] → IDP [cytosol] + mannose-6-phosphate [cytosol]

892. (No2) (HMR_4492No2)
   2.75028e-06 prot_P52789 [extracellular] + pmet_HMR_4492 [cytosol] → IDP [cytosol] + mannose-6-phosphate [cytosol]

893. (No1) (HMR_4493No1)
   2.75028e-06 prot_Q2TB90 [extracellular] + pmet_HMR_4493 [cytosol] → dADP [cytosol] + mannose-6-phosphate [cytosol]

894. (No2) (HMR_4493No2)
   2.75028e-06 prot_P52789 [extracellular] + pmet_HMR_4493 [cytosol] → dADP [cytosol] + mannose-6-phosphate [cytosol]

895. (No1) (HMR_4495No1)
   2.75028e-06 prot_Q2TB90 [extracellular] + pmet_HMR_4495 [cytosol] → glucosamine-6-phosphate [cytosol] + IDP [cytosol]

896. (No2) (HMR_4495No2)
   2.75028e-06 prot_P52789 [extracellular] + pmet_HMR_4495 [cytosol] → glucosamine-6-phosphate [cytosol] + IDP [cytosol]

897. (No1) (HMR_4496No1)
   2.75028e-06 prot_Q2TB90 [extracellular] + pmet_HMR_4496 [cytosol] → dADP [cytosol] + glucosamine-6-phosphate [cytosol]

898. (No2) (HMR_4496No2)
   2.75028e-06 prot_P52789 [extracellular] + pmet_HMR_4496 [cytosol] → dADP [cytosol] + glucosamine-6-phosphate [cytosol]